iTgo2020_krishnan (maureencarey/paradigm): Geraniol degradation
Organism: Toxoplasma gondii ME49
4 reactions and 3 genes.

1. rxn07876, EC 1.2.1.-
   H2O + NAD+ + (R)-(+)-Citronellal => NADH + 2 H+ + Citronellate  (cytosol)
   Genes: TGME49_226300

2. rxn07885, EC 1.2.1.-
   H2O + NAD+ + (S)-(-)-Citronellal => NADH + 2 H+ + Citronellate  (cytosol)
   Genes: TGME49_226300

3. 3-hydroxy-3-(4-methylpent-3-en-1-yl)glutaryl-CoA acetate-lyase (7-methyl-3-oxooct-6-enoyl-CoA-forming), EC 4.1.3.4, 4.1.3.26
   3-Hydroxy-3-(4-methylpent-3-en-1-yl)glutaryl-CoA <=> Acetate + 7-Methyl-3-oxo-6-octenoyl-CoA  (mitochondria)
   Genes: TGME49_204460

4. 3-hydroxy-5-methylhex-4-enoyl-CoA hydro-lyase, EC 4.2.1.17
   H2O + (2E)-5-Methylhexa-2,4-dienoyl-CoA <=> 3-Hydroxy-5-methylhex-4-enoyl-CoA  (mitochondria)
   Genes: TGME49_310830